82135.15 (emmamglass/ProbioticsAndWomensHealth): Sulfur metabolism
Organism: Fannyhessea vaginae
3 reactions and 2 genes.
The model file names no subsystems; reactions are grouped by the subsystem or pathway that their identifiers have in BiGG, VMH, KEGG or MetaCyc, so a group may be only a fragment of its pathway.
Identifiers like pam:PANA_1376 are KEGG genes, often of other species, which seem to stand in for this genome's matching genes.

1. alkanesulfonate, reduced-FMN:oxygen oxidoreductase (rxn07204_c), EC 1.14.14.5
   Alkanesulfonate + O2 + FMNH2 <=> Sulfite + H2O + FMN + RCHO  (cytosol)
   Genes: pam:PANA_1376

2. 3'-Phospho-5'-Adenylyl Sulfate 3'-Phosphohydrolase (rxn33222_c), EC 3.1.3.7
   H2O + 3-phosphoadenylylsulfate => Phosphate + APS  (cytosol)
   Genes: ols:Olsu_1001

3. Methanethiol:oxygen oxidoreductase (rxn01350_c), EC 1.8.3.4
   MTTL + H2O + O2 => H2O2 + Formaldehyde + H+ + H2S  (cytosol)

Genes: pam:PANA_1376, ols:Olsu_1001